Caulo (uditakankananonononono/mega27-02-virtual-cell): Glycerophospholipid metabolism
Organism: an organism or community that the file does not name
102 reactions and 15 genes.
The model file names no subsystems; reactions are grouped by the subsystem or pathway that their identifiers have in BiGG, VMH, KEGG or MetaCyc, so a group may be only a fragment of its pathway.

- 2-Acyl-sn-glycero-3-phosphoethanolamine (n-C14:0) + ATP + Tetradecanoate (n-C14:0) → AMP + Phosphatidylethanolamine (ditetradecanoyl, n-C14:0) + Diphosphate in the cytosol. 2-acyl-glycerophospho-ethanolamine acyltransferase (n-C14:0), encoded by CCNA_01807.
- 2-Acyl-sn-glycero-3-phosphoethanolamine (n-C16:0) + ATP + Hexadecanoate (n-C16:0) → AMP + Phosphatidylethanolamine (dihexadecanoyl, n-C16:0) + Diphosphate in the cytosol. 2-acyl-glycerophospho-ethanolamine acyltransferase (n-C16:0) (EC 2.3.1.40), encoded by CCNA_01807.
- 2-Acyl-sn-glycero-3-phosphoethanolamine (n-C18:0) + ATP + Octadecanoate (n-C18:0) → AMP + Phosphatidylethanolamine (dioctadecanoyl, n-C18:0) + Diphosphate in the cytosol. 2-acyl-glycerophospho-ethanolamine acyltransferase (n-C18:0) (EC 2.3.1.40), encoded by CCNA_01807.
- 2-Acyl-sn-glycero-3-phosphoethanolamine (n-C18:1) + ATP + Octadecenoate (n-C18:1) → AMP + Phosphatidylethanolamine (dioctadec-11-enoyl, n-C18:1) + Diphosphate in the cytosol. 2-acyl-glycerophospho-ethanolamine acyltransferase (n-C18:1), encoded by CCNA_01807.
- 2-Acyl-sn-glycero-3-phosphoglycerol (n-C14:0) + ATP + Tetradecanoate (n-C14:0) → AMP + Phosphatidylglycerol (ditetradecanoyl, n-C14:0) + Diphosphate in the cytosol. 2-acyl-glycerophospho-glycerol acyltransferase (n-C14:0), encoded by CCNA_01807.
- 2-Acyl-sn-glycero-3-phosphoglycerol (n-C18:0) + ATP + Octadecanoate (n-C18:0) → AMP + Phosphatidylglycerol (dioctadecanoyl, n-C18:0) + Diphosphate in the cytosol. 2-acyl-glycerophospho-glycerol acyltransferase (n-C18:0), encoded by CCNA_01807.
- 2-Acyl-sn-glycero-3-phosphoglycerol (n-C18:1) + ATP + Octadecenoate (n-C18:1) → AMP + Phosphatidylglycerol (dioctadec-11-enoyl, n-C18:1) + Diphosphate in the cytosol. 2-acyl-glycerophospho-glycerol acyltransferase (n-C18:1), encoded by CCNA_01807.
- Dodecanoyl-ACP (n-C12:0ACP) + H+ + Phosphate → Acyl carrier protein + Dodecanoly-phosphate (n-C12:0) in the cytosol. Acyl-(acyl carrier protein):phosphate acyltransferase (C12:0), encoded by CCNA_01431 or (CCNA_01431 and CCNA_01749).
- Dodecanoly-phosphate (n-C12:0) + Glycerol 3-phosphate → 1-dodecanoyl-sn-glycerol 3-phosphate + H+ + Phosphate in the cytosol. Acyl-phosphate:glycerol-3-phosphate acyltransferase (C12:0), encoded by CCNA_02528.
- 1-dodecanoyl-sn-glycerol 3-phosphate + Dodecanoyl-ACP (n-C12:0ACP) → Acyl carrier protein + 1,2-didodecanoyl-sn-glycerol 3-phosphate in the cytosol. 1-tetradecanoyl-sn-glycerol 3-phosphate O-acyltransferase (n-C12:0) (EC 2.3.1.51), encoded by CCNA_01932 or CCNA_02302.
- CTP + H+ + 1,2-didodecanoyl-sn-glycerol 3-phosphate → CDP-1,2-didodecanoylglycerol + Diphosphate in the cytosol. CDP-diacylglycerol synthetase (n-C12:0) (EC 2.7.7.41), encoded by CCNA_01995.
- CDP-1,2-didodecanoylglycerol + Glycerol 3-phosphate → CMP + H+ + Phosphatidylglycerophosphate (didodecanoyl, n-C12:0) in the cytosol. Phosphatidylglycerol synthase (n-C12:0) (EC 2.7.8.5), encoded by CCNA_03002.
- CDP-1,2-didodecanoylglycerol + L-Serine → CMP + H+ + Phosphatidylserine (didodecanoyl, n-C12:0) in the cytosol. Phosphatidylserine syntase (n-C12:0) (EC 2.7.8.8), no gene assigned.
- H+ + Phosphatidylserine (didodecanoyl, n-C12:0) → CO2 + Phosphatidylethanolamine (didodecanoyl, n-C12:0) in the cytosol. Phosphatidylserine decarboxylase (n-C12:0) (EC 4.1.1.65), no gene assigned.
- H+ + Phosphate + Cis-tetradec-7-enoyl-[acyl-carrier protein] (n-C14:1) → Acyl carrier protein + Tetradecanoyl-phosphate (n-C14:1) in the cytosol. Acyl-(acyl carrier protein):phosphate acyltransferase (C14:1), encoded by CCNA_01431 or (CCNA_01431 and CCNA_01749).
- Glycerol 3-phosphate + Tetradecanoyl-phosphate (n-C14:1) → 1-tetradec-7-enoyl-sn-glycerol 3-phosphate + H+ + Phosphate in the cytosol. Acyl-phosphate:glycerol-3-phosphate acyltransferase (C14:1), encoded by CCNA_02528.
- 1-tetradec-7-enoyl-sn-glycerol 3-phosphate + Cis-tetradec-7-enoyl-[acyl-carrier protein] (n-C14:1) → Acyl carrier protein + 1,2-ditetradec-7-enoyl-sn-glycerol 3-phosphate in the cytosol. 1-tetradec-7-enoyl-sn-glycerol 3-phosphate O-acyltransferase (n-C14:1) (EC 2.3.1.51), encoded by CCNA_01932 or CCNA_02302.
- CTP + H+ + 1,2-ditetradec-7-enoyl-sn-glycerol 3-phosphate → CDP-1,2-ditetradec-7-enoylglycerol + Diphosphate in the cytosol. CDP-diacylglycerol synthetase (n-C14:1) (EC 2.7.7.41), encoded by CCNA_01995.
- CDP-1,2-ditetradec-7-enoylglycerol + Glycerol 3-phosphate → CMP + H+ + Phosphatidylglycerophosphate (ditetradec-7-enoyl, n-C14:1) in the cytosol. Phosphatidylglycerol synthase (n-C14:1), encoded by CCNA_03002.
- CDP-1,2-ditetradec-7-enoylglycerol + L-Serine → CMP + H+ + Phosphatidylserine (ditetradec-7-enoyl, n-C14:1) in the cytosol. Phosphatidylserine syntase (n-C14:1), no gene assigned.
- H+ + Phosphatidylserine (ditetradec-7-enoyl, n-C14:1) → CO2 + Phosphatidylethanolamine (ditetradec-7-enoyl, n-C14:1) in the cytosol. Phosphatidylserine decarboxylase (n-C14:1), no gene assigned.
- H+ + Cis-hexadec-9-enoyl-[acyl-carrier protein] (n-C16:1) + Phosphate → Acyl carrier protein + Hexadecanoyl-phosphate (n-C16:1) in the cytosol. Acyl-(acyl carrier protein):phosphate acyltransferase (C16:1), encoded by CCNA_01431 or (CCNA_01431 and CCNA_01749).
- Glycerol 3-phosphate + Hexadecanoyl-phosphate (n-C16:1) → 1-hexadec-9-enoyl-sn-glycerol 3-phosphate + H+ + Phosphate in the cytosol. Acyl-phosphate:glycerol-3-phosphate acyltransferase (C16:1), encoded by CCNA_02528.
- 1-hexadec-9-enoyl-sn-glycerol 3-phosphate + Cis-hexadec-9-enoyl-[acyl-carrier protein] (n-C16:1) → Acyl carrier protein + 1,2-dihexadec-9-enoyl-sn-glycerol 3-phosphate in the cytosol. 1-hexadec-7-enoyl-sn-glycerol 3-phosphate O-acyltransferase (n-C16:1) (EC 2.3.1.51), encoded by CCNA_01932 or CCNA_02302.
- CTP + H+ + 1,2-dihexadec-9-enoyl-sn-glycerol 3-phosphate → CDP-1,2-dihexadec-9-enoylglycerol + Diphosphate in the cytosol. CDP-diacylglycerol synthetase (n-C16:1) (EC 2.7.7.41), encoded by CCNA_01995.
- CDP-1,2-dihexadec-9-enoylglycerol + Glycerol 3-phosphate → CMP + H+ + Phosphatidylglycerophosphate (dihexadec-9-enoyl, n-C16:1) in the cytosol. Phosphatidylglycerol synthase (n-C16:1) (EC 2.7.8.5), encoded by CCNA_03002.
- CDP-1,2-dihexadec-9-enoylglycerol + L-Serine → CMP + H+ + Phosphatidylserine (dihexadec-9-enoyl, n-C16:1) in the cytosol. Phosphatidylserine syntase (n-C16:1) (EC 2.7.8.8), no gene assigned.
- H+ + Phosphatidylserine (dihexadec-9-enoyl, n-C16:1) → CO2 + Phosphatidylethanolamine (dihexadec-9enoyl, n-C16:1) in the cytosol. Phosphatidylserine decarboxylase (n-C16:1) (EC 4.1.1.65), no gene assigned.
- 1,2-Diacyl-sn-glycerol (ditetradecanoyl, n-C14:0) + ATP → ADP + H+ + 1,2-ditetradecanoyl-sn-glycerol 3-phosphate in the cytosol. Diacylglycerol kinase (n-C14:0), no gene assigned.
- CTP + H+ + 1,2-ditetradecanoyl-sn-glycerol 3-phosphate → CDP-1,2-ditetradecanoylglycerol + Diphosphate in the cytosol. CDP-diacylglycerol synthetase (n-C14:0) (EC 2.7.7.41), encoded by CCNA_01995.
- CDP-1,2-ditetradecanoylglycerol + Glycerol 3-phosphate → CMP + H+ + Phosphatidylglycerophosphate (ditetradecanoyl, n-C14:0) in the cytosol. Phosphatidylglycerol synthase (n-C14:0), encoded by CCNA_03002.
- 1,2-Diacyl-sn-glycerol (dihexadecanoyl, n-C16:0) + ATP → ADP + H+ + 1,2-dihexadecanoyl-sn-glycerol 3-phosphate in the cytosol. Diacylglycerol kinase (n-C16:0) (EC 2.7.1.107), no gene assigned.
- CTP + H+ + 1,2-dihexadecanoyl-sn-glycerol 3-phosphate → CDP-1,2-dihexadecanoylglycerol + Diphosphate in the cytosol. CDP-diacylglycerol synthetase (n-C16:0) (EC 2.7.7.41), encoded by CCNA_01995.
- CDP-1,2-dihexadecanoylglycerol + Glycerol 3-phosphate → CMP + H+ + Phosphatidylglycerophosphate (dihexadecanoyl, n-C16:0) in the cytosol. Phosphatidylglycerol synthase (n-C16:0) (EC 2.7.8.5), encoded by CCNA_03002.
- H2O + Phosphatidylglycerophosphate (dihexadecanoyl, n-C16:0) → Phosphatidylglycerol (dihexadecanoyl, n-C16:0) + Phosphate in the cytosol. Phosphatidylglycerol phosphate phosphatase (n-C16:0) (EC 3.1.3.27), encoded by CCNA_03113.
- 1,2-Diacyl-sn-glycerol (dioctadecanoyl, n-C18:0) + ATP → ADP + H+ + 1,2-dioctadecanoyl-sn-glycerol 3-phosphate in the cytosol. Diacylglycerol kinase (n-C18:0), no gene assigned.
- CTP + H+ + 1,2-dioctadecanoyl-sn-glycerol 3-phosphate → CDP-1,2-dioctadecanoylglycerol + Diphosphate in the cytosol. CDP-diacylglycerol synthetase (n-C18:0) (EC 2.7.7.41), encoded by CCNA_01995.
- CDP-1,2-dioctadecanoylglycerol + Glycerol 3-phosphate → CMP + H+ + Phosphatidylglycerophosphate (dioctadecanoyl, n-C18:0) in the cytosol. Phosphatidylglycerol synthase (n-C18:0) (EC 2.7.8.5), encoded by CCNA_03002.
- 1,2-Diacyl-sn-glycerol (dioctadec-11-enoyl, n-C18:1) + ATP → ADP + H+ + 1,2-dioctadec-11-enoyl-sn-glycerol 3-phosphate in the cytosol. Diacylglycerol kinase (n-C18:1), no gene assigned.
- CTP + H+ + 1,2-dioctadec-11-enoyl-sn-glycerol 3-phosphate → CDP-1,2-dioctadec-11-enoylglycerol + Diphosphate in the cytosol. CDP-diacylglycerol synthetase (n-C18:1) (EC 2.7.7.41), encoded by CCNA_01995.
- CDP-1,2-dioctadec-11-enoylglycerol + Glycerol 3-phosphate → CMP + H+ + Phosphatidylglycerophosphate (dioctadec-11-enoyl, n-C18:1) in the cytosol. Phosphatidylglycerol synthase (n-C18:1) (EC 2.7.8.5), encoded by CCNA_03002.
- Dihydroxyacetone phosphate + H+ + NADH ⇌ Glycerol 3-phosphate + NAD+ in the cytosol. Glycerol 3 phosphate dehydrogenase  NAD (EC 1.1.1.8, 1.1.1.94), encoded by CCNA_00068.
- Dodecanoyl-ACP (n-C12:0ACP) + Glycerol 3-phosphate → 1-dodecanoyl-sn-glycerol 3-phosphate + Acyl carrier protein in the cytosol. Glycerol-3-phosphate acyltransferase (C12:0) (EC 2.3.1.15), encoded by CCNA_01749.
- Glycerol 3-phosphate + Cis-tetradec-7-enoyl-[acyl-carrier protein] (n-C14:1) → 1-tetradec-7-enoyl-sn-glycerol 3-phosphate + Acyl carrier protein in the cytosol. Glycerol-3-phosphate acyltransferase (C14:1) (EC 2.3.1.15), encoded by CCNA_01749.
- Glycerol 3-phosphate + Cis-hexadec-9-enoyl-[acyl-carrier protein] (n-C16:1) → 1-hexadec-9-enoyl-sn-glycerol 3-phosphate + Acyl carrier protein in the cytosol. Glycerol-3-phosphate acyltransferase (C16:1) (EC 2.3.1.15), encoded by CCNA_01749.
- Sn-Glycero-3-phosphocholine + H2O → Choline + Glycerol 3-phosphate + H+ in the cytosol. Glycerophosphodiester phosphodiesterase (Glycerophosphocholine) (EC 3.1.4.2, 3.1.4.46), encoded by CCNA_02240 or CCNA_03381.
- 2-dodecanoyl-sn-glycerol 3-phosphate + H2O → Dodecanoate (n-C12:0) + Glycerol 3-phosphate + 2 H+ in the cytosol. Lysophospholipase L2 (2-acylglycerophosphotidate, n-C12:0) (EC 3.1.1.5), encoded by CCNA_02336.
- 2-Acyl-sn-glycero-3-phosphoethanolamine (n-C12:0) + ATP + Dodecanoate (n-C12:0) → AMP + Phosphatidylethanolamine (didodecanoyl, n-C12:0) + Diphosphate in the cytosol. 2-acyl-glycerophospho-ethanolamine acyltransferase (n-C12:0), encoded by CCNA_01807.
- 2-Acyl-sn-glycero-3-phosphoglycerol (n-C12:0) + ATP + Dodecanoate (n-C12:0) → AMP + Phosphatidylglycerol (didodecanoyl, n-C12:0) + Diphosphate in the cytosol. 2-acyl-glycerophospho-glycerol acyltransferase (n-C12:0), encoded by CCNA_01807.
- 2-tetradec-7-enoyl-sn-glycerol 3-phosphate + H2O → Glycerol 3-phosphate + 2 H+ + Tetradecenoate (n-C14:1) in the cytosol. Lysophospholipase L2 (2-acylglycerophosphotidate, n-C14:1) (EC 3.1.1.5), encoded by CCNA_02336.
- 2-Acyl-sn-glycero-3-phosphoethanolamine (n-C14:1) + ATP + Tetradecenoate (n-C14:1) → AMP + Phosphatidylethanolamine (ditetradec-7-enoyl, n-C14:1) + Diphosphate in the cytosol. 2-acyl-glycerophospho-ethanolamine acyltransferase (n-C14:1), encoded by CCNA_01807.
- 2-Acyl-sn-glycero-3-phosphoglycerol (n-C14:1) + ATP + Tetradecenoate (n-C14:1) → AMP + Phosphatidylglycerol (ditetradec-7-enoyl, n-C14:1) + Diphosphate in the cytosol. 2-acyl-glycerophospho-glycerol acyltransferase (n-C14:1), encoded by CCNA_01807.
- 2-hexadec-9-enoyl-sn-glycerol 3-phosphate + H2O → Glycerol 3-phosphate + 2 H+ + Hexadecenoate (n-C16:1) in the cytosol. Lysophospholipase L2 (2-acylglycerophosphotidate, n-C16:1), encoded by CCNA_02336.
- 2-Acyl-sn-glycero-3-phosphoethanolamine (n-C16:1) + ATP + Hexadecenoate (n-C16:1) → AMP + Phosphatidylethanolamine (dihexadec-9enoyl, n-C16:1) + Diphosphate in the cytosol. 2-acyl-glycerophospho-ethanolamine acyltransferase (n-C16:1), encoded by CCNA_01807.
- 2-Acyl-sn-glycero-3-phosphoglycerol (n-C16:1) + ATP + Hexadecenoate (n-C16:1) → AMP + Phosphatidylglycerol (dihexadec-9-enoyl, n-C16:1) + Diphosphate in the cytosol. 2-acyl-glycerophospho-glycerol acyltransferase (n-C16:1), encoded by CCNA_01807.
- 2-Acyl-sn-glycero-3-phosphoethanolamine (n-C12:0) + H2O → Dodecanoate (n-C12:0) + Sn-Glycero-3-phosphoethanolamine + H+ in the cytosol. Lysophospholipase L2 (2-acylglycerophosphoethanolamine, n-C12:0), encoded by CCNA_02336.
- Sn-Glycero-3-phosphoethanolamine + H2O → Ethanolamine + Glycerol 3-phosphate + H+ in the cytosol. Glycerophosphodiester phosphodiesterase (Glycerophosphoethanolamine) (EC 3.1.4.2, 3.1.4.46), encoded by CCNA_02240 or CCNA_03276 or CCNA_03381.
- 2-Acyl-sn-glycero-3-phosphoethanolamine (n-C14:1) + H2O → Sn-Glycero-3-phosphoethanolamine + H+ + Tetradecenoate (n-C14:1) in the cytosol. Lysophospholipase L2 (2-acylglycerophosphoethanolamine, n-C14:1), encoded by CCNA_02336.
- 2-Acyl-sn-glycero-3-phosphoethanolamine (n-C16:1) + H2O → Sn-Glycero-3-phosphoethanolamine + H+ + Hexadecenoate (n-C16:1) in the cytosol. Lysophospholipase L2 (2-acylglycerophosphoethanolamine, n-C16:1), encoded by CCNA_02336.
- 2-Acyl-sn-glycero-3-phosphoglycerol (n-C12:0) + H2O → Dodecanoate (n-C12:0) + Glycerophosphoglycerol + H+ in the cytosol. Lysophospholipase L2 (2-acylglycerophosphoglycerol, n-C12:0), encoded by CCNA_02336.
- Glycerophosphoglycerol + H2O → Glycerol 3-phosphate + Glycerol + H+ in the cytosol. Glycerophosphodiester phosphodiesterase (Glycerophosphoglycerol) (EC 3.1.4.46), encoded by CCNA_02240.
- 2-Acyl-sn-glycero-3-phosphoglycerol (n-C14:1) + H2O → Glycerophosphoglycerol + H+ + Tetradecenoate (n-C14:1) in the cytosol. Lysophospholipase L2 (2-acylglycerophosphoglycerol, n-C14:1), encoded by CCNA_02336.
- 2-Acyl-sn-glycero-3-phosphoglycerol (n-C16:1) + H2O → Glycerophosphoglycerol + H+ + Hexadecenoate (n-C16:1) in the cytosol. Lysophospholipase L2 (2-acylglycerophosphoglycerol, n-C16:1), encoded by CCNA_02336.
- H2O + Phosphatidylglycerophosphate (didodecanoyl, n-C12:0) → Phosphatidylglycerol (didodecanoyl, n-C12:0) + Phosphate in the periplasm. Phosphatidylglycerol phosphate phosphatase (periplasm, n-C14:0) (EC 3.1.3.27), no gene assigned.
- 2 Phosphatidylglycerol (didodecanoyl, n-C12:0) ⇌ Cardiolipin (tetradodecanoyl, n-C12:0) + Glycerol in the periplasm. Cardiolipin synthase (periplasmic, n-C12:0), encoded by CCNA_00556.
- Cardiolipin (tetradodecanoyl, n-C12:0) + H2O → H+ + 1,2-didodecanoyl-sn-glycerol 3-phosphate + Phosphatidylglycerol (didodecanoyl, n-C12:0) in the periplasm. Cardiolipin hydrolase (periplasm, n-C12:0), no gene assigned.
- H2O + 1,2-didodecanoyl-sn-glycerol 3-phosphate → 2-dodecanoyl-sn-glycerol 3-phosphate + Dodecanoate (n-C12:0) in the periplasm. Phospholipase A1 (phosphatidate, n-C12:0) (periplasm) (EC 3.1.1.32), no gene assigned.
- H2O + Phosphatidylglycerol (didodecanoyl, n-C12:0) → 2-Acyl-sn-glycero-3-phosphoglycerol (n-C12:0) + Dodecanoate (n-C12:0) + H+ in the periplasm. Phospholipase A1 (phosphatidylglycerol, n-C12:0) (periplasm), no gene assigned.
- 2 Phosphatidylglycerol (ditetradecanoyl, n-C14:0) ⇌ Cardiolipin (tetratetradecanoyl, n-C14:0) + Glycerol in the periplasm. Cardiolipin synthase (periplasmic, n-C14:0), encoded by CCNA_00556.
- Cardiolipin (tetratetradecanoyl, n-C14:0) + H2O → H+ + 1,2-ditetradecanoyl-sn-glycerol 3-phosphate + Phosphatidylglycerol (ditetradecanoyl, n-C14:0) in the periplasm. Cardiolipin hydrolase (periplasm, n-C14:0), no gene assigned.
- H2O + 1,2-ditetradecanoyl-sn-glycerol 3-phosphate → 1,2-Diacyl-sn-glycerol (ditetradecanoyl, n-C14:0) + Phosphate in the periplasm. Phosphatidate phosphatase (periplasmic, n-C14:0), no gene assigned.
- H2O + Phosphatidylglycerol (ditetradecanoyl, n-C14:0) → 2-Acyl-sn-glycero-3-phosphoglycerol (n-C14:0) + H+ + Tetradecanoate (n-C14:0) in the periplasm. Phospholipase A1 (phosphatidylglycerol, n-C14:0) (periplasm), no gene assigned.
- 2 Phosphatidylglycerol (ditetradec-7-enoyl, n-C14:1) ⇌ Cardiolipin (tetratetradec-7-enoyl, n-C14:1) + Glycerol in the periplasm. Cardiolipin synthase (periplasmic, n-C14:1), encoded by CCNA_00556.
- Cardiolipin (tetratetradec-7-enoyl, n-C14:1) + H2O → H+ + 1,2-ditetradec-7-enoyl-sn-glycerol 3-phosphate + Phosphatidylglycerol (ditetradec-7-enoyl, n-C14:1) in the periplasm. Cardiolipin hydrolase (periplasm, n-C14:1), no gene assigned.
- H2O + 1,2-ditetradec-7-enoyl-sn-glycerol 3-phosphate → 2-tetradec-7-enoyl-sn-glycerol 3-phosphate + Tetradecenoate (n-C14:1) in the periplasm. Phospholipase A1 (phosphatidate, n-C14:1) (periplasm) (EC 3.1.1.32), no gene assigned.
- H2O + Phosphatidylglycerol (ditetradec-7-enoyl, n-C14:1) → 2-Acyl-sn-glycero-3-phosphoglycerol (n-C14:1) + H+ + Tetradecenoate (n-C14:1) in the periplasm. Phospholipase A1 (phosphatidylglycerol, n-C14:1) (periplasm), no gene assigned.
- 2 Phosphatidylglycerol (dihexadecanoyl, n-C16:0) ⇌ Cardiolipin (tetrahexadecanoyl, n-C16:0) + Glycerol in the periplasm. Cardiolipin synthase (periplasmic, n-C16:0), encoded by CCNA_00556.
- Cardiolipin (tetrahexadecanoyl, n-C16:0) + H2O → H+ + 1,2-dihexadecanoyl-sn-glycerol 3-phosphate + Phosphatidylglycerol (dihexadecanoyl, n-C16:0) in the periplasm. Cardiolipin hydrolase (periplasm, n-C16:0), no gene assigned.
- H2O + 1,2-dihexadecanoyl-sn-glycerol 3-phosphate → 1,2-Diacyl-sn-glycerol (dihexadecanoyl, n-C16:0) + Phosphate in the periplasm. Phosphatidate phosphatase (periplasmic, n-C16:0) (EC 3.1.3.4), no gene assigned.
- 2 Phosphatidylglycerol (dihexadec-9-enoyl, n-C16:1) ⇌ Cardiolipin (tetrahexadec-9-enoyl, n-C16:1) + Glycerol in the periplasm. Cardiolipin synthase (periplasmic, n-C16:1), encoded by CCNA_00556.
- Cardiolipin (tetrahexadec-9-enoyl, n-C16:1) + H2O → H+ + 1,2-dihexadec-9-enoyl-sn-glycerol 3-phosphate + Phosphatidylglycerol (dihexadec-9-enoyl, n-C16:1) in the periplasm. Cardiolipin hydrolase (periplasm, n-C16:1), no gene assigned.
- H2O + 1,2-dihexadec-9-enoyl-sn-glycerol 3-phosphate → 2-hexadec-9-enoyl-sn-glycerol 3-phosphate + Hexadecenoate (n-C16:1) in the periplasm. Phospholipase A1 (phosphatidate, n-C16:1) (periplasm), no gene assigned.
- H2O + Phosphatidylglycerol (dihexadec-9-enoyl, n-C16:1) → 2-Acyl-sn-glycero-3-phosphoglycerol (n-C16:1) + H+ + Hexadecenoate (n-C16:1) in the periplasm. Phospholipase A1 (phosphatidylglycerol, n-C16:1) (periplasm), no gene assigned.
- 2 Phosphatidylglycerol (dioctadecanoyl, n-C18:0) ⇌ Cardiolipin (tetraoctadecanoyl, n-C18:0) + Glycerol in the periplasm. Cardiolipin synthase (periplasmic, n-C18:0), encoded by CCNA_00556.
- Cardiolipin (tetraoctadecanoyl, n-C18:0) + H2O → H+ + 1,2-dioctadecanoyl-sn-glycerol 3-phosphate + Phosphatidylglycerol (dioctadecanoyl, n-C18:0) in the periplasm. Cardiolipin hydrolase (periplasm, n-C18:0), no gene assigned.
- H2O + 1,2-dioctadecanoyl-sn-glycerol 3-phosphate → 1,2-Diacyl-sn-glycerol (dioctadecanoyl, n-C18:0) + Phosphate in the periplasm. Phosphatidate phosphatase (periplasmic, n-C18:0), no gene assigned.
- H2O + Phosphatidylglycerol (dioctadecanoyl, n-C18:0) → 2-Acyl-sn-glycero-3-phosphoglycerol (n-C18:0) + H+ + Octadecanoate (n-C18:0) in the periplasm. Phospholipase A1 (phosphatidylglycerol, n-C18:0) (periplasm), no gene assigned.
- 2 Phosphatidylglycerol (dioctadec-11-enoyl, n-C18:1) ⇌ Cardiolipin (tetraoctadec-11-enoyl, n-C18:1) + Glycerol in the periplasm. Cardiolipin synthase (periplasmic, n-C18:1), encoded by CCNA_00556.
- Cardiolipin (tetraoctadec-11-enoyl, n-C18:1) + H2O → H+ + 1,2-dioctadec-11-enoyl-sn-glycerol 3-phosphate + Phosphatidylglycerol (dioctadec-11-enoyl, n-C18:1) in the periplasm. Cardiolipin hydrolase (periplasm, n-C18:1), no gene assigned.
- H2O + 1,2-dioctadec-11-enoyl-sn-glycerol 3-phosphate → 1,2-Diacyl-sn-glycerol (dioctadec-11-enoyl, n-C18:1) + Phosphate in the periplasm. Phosphatidate phosphatase (periplasmic, n-C18:1), no gene assigned.
- H2O + Phosphatidylglycerol (dioctadec-11-enoyl, n-C18:1) → 2-Acyl-sn-glycero-3-phosphoglycerol (n-C18:1) + H+ + Vaccenic acid in the periplasm. Phospholipase A1  phosphatidylglycerol  n C181   periplasm, no gene assigned.
- H2O + Phosphatidylglycerophosphate (ditetradecanoyl, n-C14:0) → Phosphatidylglycerol (ditetradecanoyl, n-C14:0) + Phosphate in the periplasm. Phosphatidylglycerol phosphate phosphatase (periplasm, n-C14:0), no gene assigned.
- H2O + Phosphatidylglycerophosphate (ditetradec-7-enoyl, n-C14:1) → Phosphatidylglycerol (ditetradec-7-enoyl, n-C14:1) + Phosphate in the periplasm. Phosphatidylglycerol phosphate phosphatase (periplasm, n-C14:1), no gene assigned.
- H2O + Phosphatidylglycerophosphate (dihexadecanoyl, n-C16:0) → Phosphatidylglycerol (dihexadecanoyl, n-C16:0) + Phosphate in the periplasm. Phosphatidylglycerol phosphate phosphatase (periplasm, n-C16:0) (EC 3.1.3.27), no gene assigned.
- H2O + Phosphatidylglycerophosphate (dihexadec-9-enoyl, n-C16:1) → Phosphatidylglycerol (dihexadec-9-enoyl, n-C16:1) + Phosphate in the periplasm. Phosphatidylglycerol phosphate phosphatase (periplasm, n-C16:1) (EC 3.1.3.27), no gene assigned.
- H2O + Phosphatidylglycerophosphate (dioctadecanoyl, n-C18:0) → Phosphatidylglycerol (dioctadecanoyl, n-C18:0) + Phosphate in the periplasm. Phosphatidylglycerol phosphate phosphatase (periplasm, n-C18:0) (EC 3.1.3.27), no gene assigned.
- H2O + Phosphatidylglycerophosphate (dioctadec-11-enoyl, n-C18:1) → Phosphatidylglycerol (dioctadec-11-enoyl, n-C18:1) + Phosphate in the periplasm. Phosphatidylglycerol phosphate phosphatase (periplasm, n-C18:1) (EC 3.1.3.27), no gene assigned.
- H2O + Phosphatidylethanolamine (didodecanoyl, n-C12:0) → 2-Acyl-sn-glycero-3-phosphoethanolamine (n-C12:0) + Dodecanoate (n-C12:0) + H+ in the periplasm. Phospholipase A1 (phosphatidylethanolamine, n-C12:0) (periplasm), no gene assigned.
- H2O + Phosphatidylethanolamine (ditetradecanoyl, n-C14:0) → 2-Acyl-sn-glycero-3-phosphoethanolamine (n-C14:0) + H+ + Tetradecanoate (n-C14:0) in the periplasm. Phospholipase A1 (phosphatidylethanolamine, n-C14:0) (periplasm), no gene assigned.
- H2O + Phosphatidylethanolamine (ditetradec-7-enoyl, n-C14:1) → 2-Acyl-sn-glycero-3-phosphoethanolamine (n-C14:1) + H+ + Tetradecenoate (n-C14:1) in the periplasm. Phospholipase A1 (phosphatidylethanolamine, n-C14:1) (periplasm), no gene assigned.
- H2O + Phosphatidylethanolamine (dihexadec-9enoyl, n-C16:1) → 2-Acyl-sn-glycero-3-phosphoethanolamine (n-C16:1) + H+ + Hexadecenoate (n-C16:1) in the periplasm. Phospholipase A1 (phosphatidylethanolamine, n-C16:1) (periplasm), no gene assigned.
- H2O + Phosphatidylethanolamine (dioctadec-11-enoyl, n-C18:1) → 2-Acyl-sn-glycero-3-phosphoethanolamine (n-C18:1) + H+ + Vaccenic acid in the periplasm. Phospholipase A1  phosphatidylethanolamine  n C181   periplasm, no gene assigned.

Genes: CCNA_01807, CCNA_01431, CCNA_01749, CCNA_01932, CCNA_02302, CCNA_02528, CCNA_00556, CCNA_01995, CCNA_00068, CCNA_02240, CCNA_03381, CCNA_03276, CCNA_02336, CCNA_03113, CCNA_03002